One subsystem of 585531.7 (emmamglass/ProbioticsAndWomensHealth), a genome-scale metabolic model of Aeromicrobium marinum DSM 15272: 11 reactions and 2 genes.
The model file names no subsystems; reactions are grouped by the subsystem or pathway that their identifiers have in BiGG, VMH, KEGG or MetaCyc, so a group may be only a fragment of its pathway.
Gene identifiers with a prefix, such as hch:HCH_01597, appear to be sequence matches in KEGG and can belong to other species.

reaction | equation | compartment | EC | gene rule | PMID
5alpha-cholest-7-en-3beta-ol, NAD(P)H:oxygen 5-oxidoreductase | Episterol + NADP ⇌ 5-Dehydroepisterol + NADPH + H+ | cytosol | 1.14.21.6 | hch:HCH_01597 | -
R07491 | Episterol ⇌ 2 H+ + 5-Dehydroepisterol | cytosol | 1.14.21.6, 1.3.3.- | hch:HCH_01597 | -
rxn07317 | delta7-Avenasterol ⇌ 5-Dehydroavenasterol + 2 H+ | cytosol | 1.14.21.6 | hch:HCH_01597 | -
Delta7-Sterol-C5(6)-Desaturase | Lathosterol + NADPH + O2 + H+ → Provitamin D3 + 2 H2O + NADP | cytosol | 1.14.21.6 | hch:HCH_01597 | -
rxn11682 | 7-Dehydrodesmosterol + NADPH + H+ ⇌ NADP + Provitamin D3 | cytosol | 1.3.1.72 | blag:BLTE_05860 | -
rxn07319 | Isofucosterol + NADPH + H+ ⇌ Sitosterol + NADP | cytosol | 1.3.1.72 | blag:BLTE_05860 | -
lanosterol delta24-reductase | NADPH + H+ + Lanosterol ⇌ 24,25-Dihydrolanosterol + NADP | cytosol | 1.3.1.72 | blag:BLTE_05860 | -
RXN66-28 | Desmosterol + NADPH + H+ ⇌ NADP + Cholesterol | cytosol | 1.3.1.72 | blag:BLTE_05860 | -
R07493 | 24-Methylenecholesterol + NADPH + H+ ⇌ Campesterol + NADP | cytosol | 1.3.1.72 | blag:BLTE_05860 | -
rxn03007 | Zymostenol + NADP ⇌ Zymosterol + NADPH + H+ | cytosol | 1.3.1.72 | blag:BLTE_05860 | -
rxn11681 | 14-Demethyllanosterol + NADPH + H+ ⇌ 4,4-Dimethyl-5alpha-cholesta-8-en-3beta-ol + NADP | cytosol | 1.3.1.72 | blag:BLTE_05860 | -

Subsystem: Steroid biosynthesis